2173.0 (lanl/friendlyNets): Glycolysis / Gluconeogenesis
Organism: Methanobrevibacter smithii
11 reactions and 14 genes.
The model file names no subsystems; reactions are grouped by the subsystem or pathway that their identifiers have in BiGG, VMH, KEGG or MetaCyc, so a group may be only a fragment of its pathway.

reaction | equation | compartment | EC | gene rule | PMID
rxn00172_c0: Acetate:CoA ligase (ADP-forming) | Acetate + ATP + CoA -> Phosphate + ADP + Acetyl-CoA | cytosol | 6.2.1.13 | BDF82301.1 | -
rxn01106_c0: 2-Phospho-D-glycerate 2,3-phosphomutase | 2-Phospho-D-glycerate <-> 3-Phosphoglycerate | cytosol | 5.4.2.1, 5.4.2.11, 5.4.2.12 | BDF83119.1 | -
rxn01100_c0: ATP:3-phospho-D-glycerate 1-phosphotransferase | 3-Phosphoglycerate + ATP <-> ADP + 1,3-Bisphospho-D-glycerate | cytosol | 2.7.2.3 | BDF82540.1 | -
rxn00781_c0: D-Glyceraldehyde-3-phosphate:NAD+ oxidoreductase(phosphorylating) | NAD + Phosphate + Glyceraldehyde3-phosphate <-> 1,3-Bisphospho-D-glycerate + NADH + H+ | cytosol | 1.2.1.12, 1.2.1.59 | BDF82587.1 | -
rxn00782_c0: D-Glyceraldehyde-3-phosphate:NADP+ oxidoreductase(phosphorylating) | NADPH + H+ + 1,3-Bisphospho-D-glycerate -> NADP + Phosphate + Glyceraldehyde3-phosphate | cytosol | 1.2.1.13, 1.2.1.59 | BDF82587.1 | -
rxn00747_c0: D-glyceraldehyde-3-phosphate aldose-ketose-isomerase | Glyceraldehyde3-phosphate <-> Glycerone-phosphate | cytosol | 5.3.1.1 | BDF82541.1 | -
rxn00011_c0: pyruvate:thiamin diphosphate acetaldehydetransferase (decarboxylating) | TPP + Pyruvate + H+ -> 2-Hydroxyethyl-ThPP + CO2 | cytosol | 1.2.4.1, 2.2.1.6, 4.1.1.1 | BDF82848.1 and BDF82849.1 | -
rxn00459_c0: 2-phospho-D-glycerate hydro-lyase (phosphoenolpyruvate-forming) | 2-Phospho-D-glycerate <-> H2O + Phosphoenolpyruvate | cytosol | 4.2.1.11 | BDF82336.1 | -
rxn00175_c0: Acetate:CoA ligase (AMP-forming) | ATP + CoA + Acetate -> PPi + AMP + Acetyl-CoA + H+ | cytosol | 6.2.1.1 | BDF81727.1 | -
rxn00704_c0: alpha-D-Glucose 1-phosphate 1,6-phosphomutase | Glucose-1-phosphate <-> D-glucose-6-phosphate | cytosol | 5.4.2.2, 5.4.2.5 | BDF83128.1 | -
rxn13974_c0: pyruvate:ferredoxin 2-oxidoreductase (CoA-acetylating) | CoA + Pyruvate + 2 Oxidizedferredoxin -> CO2 + Acetyl-CoA + H+ + 2 Reducedferredoxin | cytosol | 1.2.7.-, 1.2.7.1 | BDF81506.1 or BDF81505.1 or BDF81503.1 or BDF81504.1 | -